One subsystem of AGORA2 Mycobacterium avium subsp paratuberculosis K 10, a genome-scale metabolic model of Mycobacterium avium subsp paratuberculosis K 10, version 2.01: 3 reactions and 2 genes.
Reactions are grouped by the subsystem they have in other AGORA2 strains.

1. magnesium-protoporphyrin-IX 13-monomethyl ester,NADPH:oxygen oxidoreductase (hydroxylating)
   H+ + Mg-Protoporphyrin IX 13-monomethyl ester + NADPH + O2 => H2O + 13(1)-Hydroxy-Mg-protoporphyrin IX 13-monomethyl ester + NADP+  (cytoplasm)
   Genes: WP_003878780.1 or WP_003878366.1

2. magnesium-protoporphyrin-IX 13-monomethyl ester,NADPH:oxygen oxidoreductase (hydroxylating)
   H+ + 13(1)-Hydroxy-Mg-protoporphyrin IX 13-monomethyl ester + NADPH + O2 => 2 H2O + NADP+ + 13(1)-Oxo-Mg-protoporphyrin IX 13-monomethyl ester  (cytoplasm)
   Genes: WP_003878780.1 or WP_003878366.1

3. magnesium-protoporphyrin-IX 13-monomethyl ester,NADPH:oxygen oxidoreductase (hydroxylating)
   H+ + NADPH + O2 + 13(1)-Oxo-Mg-protoporphyrin IX 13-monomethyl ester => Divinylprotochlorophyllide + 2 H2O + NADP+  (cytoplasm)
   Genes: WP_003878780.1 or WP_003878366.1

Genes: WP_003878780.1, WP_003878366.1

Subsystem: Porphyrin and chlorophyll metabolism